Transport in Limosilactobacillus reuteri
Subsystem of Lreu_LR2 (Lactobacillus_reuteri_MM41A_GEM), a genome-scale metabolic model of Limosilactobacillus reuteri. It holds 114 reactions and 212 genes.
The model file names no subsystems; reactions are grouped by the subsystem or pathway that their identifiers have in BiGG, VMH, KEGG or MetaCyc, so a group may be only a fragment of its pathway.

1. 2 hydroxy 3 methylbutanoate transport
   2 hydroxy 3 methyl butanoate [cytosol] + H+ [cytosol] => 2 hydroxy 3 methyl butanoate [extracellular space] + H+ [extracellular space]

2. 2 hydroxy 3 methylpentanoate transport
   2 hydroxy 3 methyl pentanoate [cytosol] + H+ [cytosol] => 2 hydroxy 3 methyl pentanoate [extracellular space] + H+ [extracellular space]

3. L 2 hydroxycaproate transport
   L 2 hydroxyisocaproate [cytosol] + H+ [cytosol] <=> L 2 hydroxyisocaproate [extracellular space] + H+ [extracellular space]

4. 3 methylbutanal transport
   3 methylbutanal [cytosol] <=> 3 methylbutanal [extracellular space]

5. 3 methylbutanoic acid transport H symport
   3 methylbutanoic acid [cytosol] + H+ [cytosol] <=> 3 methylbutanoic acid [extracellular space] + H+ [extracellular space]

6. N acetylgalactosamine PTS
   N Acetyl D galactosamine [extracellular space] + Phosphoenolpyruvate [cytosol] => N Acetyl D galactosamine 6 phosphate C8H16NO9P [cytosol] + Pyruvate [cytosol]
   Genes: (lp_2647_missing and lp_2648_missing and lp_2649_missing and lp_2650_missing) and DKZ28_09400 and DKZ28_07340

7. N-Acetyl-D-glucosamine transport via PEP:Pyr PTS
   N-Acetyl-D-glucosamine [extracellular space] + Phosphoenolpyruvate [cytosol] => N-Acetyl-D-glucosamine 6-phosphate [cytosol] + Pyruvate [cytosol]
   Genes: (lp_2531_missing and DKZ28_09400 and DKZ28_07340) or (lp_2969_missing and DKZ28_09400 and DKZ28_07340)

8. R acetoin diffusion
   R Acetoin [extracellular space] <=> R Acetoin [cytosol]

9. 2 Aminoethyl phosphonate AEP transport via ABC system
   2 Aminoethyl phosphonate [extracellular space] + ATP [cytosol] + H2O [cytosol] => 2 Aminoethyl phosphonate [cytosol] + ADP [cytosol] + H+ [cytosol] + Phosphate [cytosol]
   Genes: (LLMG_RS01620_missing and LLMG_RS01625_missing and LLMG_RS01635_missing) or (LLMG_RS01620_missing and LLMG_RS01625_missing and LLMG_RS01630_missing)

10. apolipoprotein N acyl transferase
   Acetyl-CoA [cytosol] + H2O [cytosol] + 2,3,4,5-Tetrahydrodipicolinate [cytosol] <=> N Acetyl L 2 amino 6 oxopimelate [default] + CoA [cytosol]
   Genes: DKZ28_01805

11. L-arabinose transport via proton symport
   L-Arabinose [default] + H+ [extracellular space] <=> L-Arabinose [cytosol] + H+ [cytosol]
   Genes: DKZ28_09045

12. L asparagine reversible transport via proton symport
   L-Asparagine [extracellular space] + H+ [extracellular space] => L-Asparagine [cytosol] + H+ [cytosol]

13. L aspartate reversible transport via proton symport
   L-Aspartate [extracellular space] + H+ [extracellular space] => L-Aspartate [cytosol] + H+ [cytosol]

14. ATP synthase three protons for one ATP
   ADP [cytosol] + 3 H+ [extracellular space] + Phosphate [cytosol] <=> ATP [cytosol] + H2O [cytosol] + 2 H+ [cytosol]
   Genes: ((DKZ28_07360 and LLMG_RS09750_missing and DKZ28_07385 and LLMG_RS09730_missing and DKZ28_07390 and DKZ28_07380 and LLMG_RS09755_missing and LLMG_RS09765_missing) or (lp_2363_missing and DKZ28_07390 and DKZ28_07385 and DKZ28_07380 and DKZ28_07375 and lp_2368_missing and lp_2369_missing and DKZ28_07360)) or (DKZ28_07395 or DKZ28_07380 or DKZ28_07375 or DKZ28_07370 or LAR_RS02470_missing or DKZ28_07360 or DKZ28_07385 or DKZ28_07390)

15. R R  butanediol transport
   (R,R)-2,3-Butanediol [cytosol] <=> R R 2 3 Butanediol [extracellular space]

16. Benzaldehyde transport
   Benzaldehyde [cytosol] <=> Benzaldehyde [extracellular space]

17. Methanethiol diffusion
   Methanethiol [extracellular space] <=> Methanethiol [cytosol]

18. Choline transport via ABC system
   ATP [cytosol] + Choline [extracellular space] + H2O [cytosol] => ADP [cytosol] + Choline [cytosol] + H+ [cytosol] + Phosphate [cytosol]
   Genes: ((lp_0367_missing and lp_0368_missing) or (DKZ28_11415 and DKZ28_11410 and lp_1609_missing and lp_1610_missing)) or (DKZ28_11420 or DKZ28_11415 or DKZ28_11410)

19. choline transport in/out via proton symport
   Choline [extracellular space] + H+ [extracellular space] <=> Choline [cytosol] + H+ [cytosol]
   Genes: DKZ28_11405

20. Citrate transport out via proton antiport
   Citrate [cytosol] + H+ [extracellular space] => Citrate [extracellular space] + H+ [cytosol] Closed in the default model.

21. cobalt transport in/out via permease (no H+)
   Co2+ [cytosol] <=> Co2+ [extracellular space]
   Genes: DKZ28_04020

22. D-cysteine transport via ABC system
   ATP [cytosol] + D-Cysteine [extracellular space] + H2O [cytosol] => ADP [cytosol] + D-Cysteine [cytosol] + H+ [cytosol] + Phosphate [cytosol]
   Genes: DKZ28_03105 and DKZ28_03110 and DKZ28_03100

23. L-cysteine transport via ABC system, EC 3.6.3.21
   ATP [cytosol] + L-Cysteine [extracellular space] + H2O [cytosol] => ADP [cytosol] + L-Cysteine [cytosol] + H+ [cytosol] + Phosphate [cytosol]
   Genes: DKZ28_03105 and DKZ28_03110 and DKZ28_03100

24. MoaDcysteine sulfur transferase
   MPT synthase small subunit MoaD [default] + ATP [cytosol] + L-Cysteine [cytosol] + H2O [cytosol] => MPT synthase sulfurylated small subunit MoaD SH [default] + AMP [cytosol] + Diphosphate [cytosol] + L-Serine [cytosol]
   Genes: ((lp_1479_missing and DKZ28_08555 and (DKZ28_11140 and DKZ28_11135)) or ((DKZ28_01760 and DKZ28_01755) and lp_1479_missing and DKZ28_08555)) or (DKZ28_11135 or DKZ28_01755 or DKZ28_00825 or DKZ28_11140)

25. L serine reversible transport via proton symport
   H+ [extracellular space] + L-Serine [extracellular space] <=> H+ [cytosol] + L-Serine [cytosol]

26. L-serine transport out via proton antiport
   H+ [extracellular space] + L-Serine [cytosol] => H+ [cytosol] + L-Serine [extracellular space]
   Genes: DKZ28_05990 or DKZ28_07805 or DKZ28_05995

27. D-alanine transport via proton symport
   D-Alanine [extracellular space] + H+ [extracellular space] <=> D-Alanine [cytosol] + H+ [cytosol]
   Genes: DKZ28_08705 or LLMG_RS01930_missing

28. D alanine D lactate ligase reversible
   D-Alanine [cytosol] + ATP [cytosol] + D-Lactate [cytosol] <=> ADP [cytosol] + D Alanyl D lactate [default] + Phosphate [cytosol]
   Genes: DKZ28_09035

29. D Alanine ribitol teichoic acid ligase
   teichoic acid containing ribitol P [default] + 25 D-Alanine [cytosol] + 25 ATP [cytosol] => ribitol teichoic acid n25 with D Ala substitutions [default] + 25 ADP [cytosol] + 25 Phosphate [cytosol]
   Genes: (DKZ28_10950 and DKZ28_10955 and lp_2017_missing and DKZ28_10965) or (DKZ28_10950 and DKZ28_10955 and lp_1406_missing and DKZ28_10965)

30. Dihydroxyacetone transport via facilitated diffusion
   Dihydroxyacetone [default] <=> Dihydroxyacetone [cytosol]
   Genes: DKZ28_06475

31. Diacetyl diffusion
   Diacetyl [cytosol] <=> Diacetyl [extracellular space]

32. deoxyribose transport in via proton symporter
   Deoxyribose [default] + H+ [extracellular space] => Deoxyribose [cytosol] + H+ [cytosol]
   Genes: DKZ28_08605

33. D-serine transport via proton symport
   H+ [extracellular space] + D-Serine [extracellular space] <=> H+ [cytosol] + D-Serine [cytosol]
   Genes: DKZ28_08705 or LLMG_RS01930_missing

34. Iron (II) transport via ABC system
   ATP [cytosol] + Fe2+ [extracellular space] + H2O [cytosol] => ADP [cytosol] + Fe2+ [cytosol] + H+ [cytosol] + Phosphate [cytosol]
   Genes: DKZ28_00805

35. Iron (III) transport via ABC system, EC 3.6.3.30
   ATP [cytosol] + Iron (Fe3+) [extracellular space] + H2O [cytosol] => ADP [cytosol] + Iron (Fe3+) [cytosol] + H+ [cytosol] + Phosphate [cytosol]
   Genes: DKZ28_08480 and LLMG_RS01785_missing and LLMG_RS01790_missing and LLMG_RS01800_missing

36. Folate transport via proton simport
   Folate [extracellular space] + H+ [extracellular space] <=> Folate [cytosol] + H+ [cytosol]

37. Formate transport in via proton symport
   Formate [extracellular space] + H+ [extracellular space] <=> Formate [cytosol] + H+ [cytosol]

38. Galactitol transport via PEP:Pyr PTS
   Galactitol [extracellular space] + Phosphoenolpyruvate [cytosol] => Galactitol 1-phosphate [cytosol] + Pyruvate [cytosol]
   Genes: ((lp_3599_missing and lp_3600_missing and lp_3601_missing) or (DKZ28_09590 and lp_3547_missing and lp_3548_missing)) and DKZ28_09400 and DKZ28_07340

39. D galactose transport in via proton symport
   D-Galactose [extracellular space] + H+ [extracellular space] => D-Galactose [cytosol] + H+ [cytosol]
   Genes: DKZ28_11345 or DKZ28_06565

40. D gluconate transport via proton symport
   D Gluconate [extracellular space] + H+ [extracellular space] <=> D Gluconate [cytosol] + H+ [cytosol]
   Genes: DKZ28_00655 or DKZ28_01840

41. D-glucose transport via PEP:Pyr PTS
   D-Glucose [extracellular space] + Phosphoenolpyruvate [cytosol] => D-Glucose 6-phosphate [cytosol] + Pyruvate [cytosol]
   Genes: (DKZ28_09400 and (LLMG_RS03765_missing or LLMG_RS03760_missing or LLMG_RS03755_missing) and DKZ28_07340) or ((lp_2531_missing and DKZ28_09400 and DKZ28_07340) or ((lp_3520_missing and lp_3522_missing) and DKZ28_09400 and DKZ28_07340))

42. D-glucose transport in via proton symport
   D-Glucose [extracellular space] + H+ [extracellular space] => D-Glucose [cytosol] + H+ [cytosol]
   Genes: DKZ28_08605 or DKZ28_05645 or DKZ28_08670

43. L-glutamine transport via ABC system, EC 3.6.3.21
   ATP [cytosol] + L-Glutamine [extracellular space] + H2O [cytosol] => ADP [cytosol] + L-Glutamine [cytosol] + H+ [cytosol] + Phosphate [cytosol]
   Genes: (DKZ28_10075 and DKZ28_10080) or (DKZ28_03690 and DKZ28_03685 and DKZ28_03680) or (DKZ28_06945 and DKZ28_06950) or (DKZ28_05955 and DKZ28_05950 and DKZ28_05945 and DKZ28_05940)

44. Glucose lipoteichoic acid ligase
   0.01 Lipoteichoic acid n16 Lactis specific [cytosol] + 25 UDPglucose [cytosol] => 0.01 Lipoteichoic acid n25 with glucose residues LRE specific [default] + 25 H+ [cytosol] + 25 UDP [cytosol]
   Genes: lp_2498_missing or DKZ28_06450 or DKZ28_06445 or lp_1312_missing or lp_1311_missing or lp_1299_missing

45. L-glutamate transport via ABC system, EC 3.6.3.21
   ATP [cytosol] + L-Glutamate [default] + H2O [cytosol] => ADP [cytosol] + L-Glutamate [cytosol] + H+ [cytosol] + Phosphate [cytosol]
   Genes: LLMG_RS09920_missing and LLMG_RS09915_missing

46. L glutamate transport in via proton symport
   L-Glutamate [default] + H+ [extracellular space] => L-Glutamate [cytosol] + H+ [cytosol]
   Genes: DKZ28_06585

47. Glycine betaine transport via ABC system
   ATP [cytosol] + Glycine betaine [extracellular space] + H2O [cytosol] => ADP [cytosol] + Glycine betaine [cytosol] + H+ [cytosol] + Phosphate [cytosol]
   Genes: (((DKZ28_11410 and DKZ28_11415) or (LLMG_RS05325_missing and LLMG_RS05330_missing)) or ((lp_0367_missing and lp_0368_missing) or (DKZ28_11415 and DKZ28_11410 and lp_1609_missing and lp_1610_missing))) or (DKZ28_11420 or DKZ28_11415 or DKZ28_11410)

48. Glycine betaine transport via proton symport, reversible
   Glycine betaine [extracellular space] + H+ [extracellular space] <=> Glycine betaine [cytosol] + H+ [cytosol]
   Genes: DKZ28_11115 or DKZ28_11405

49. Glycerol-3-phosphate : phosphate antiporter
   Glycerol 3-phosphate [extracellular space] + Phosphate [cytosol] => Glycerol 3-phosphate [cytosol] + Phosphate [extracellular space]
   Genes: LLMG_RS02750_missing

50. Glucose ribitol teichoic acid ligase
   teichoic acid containing ribitol P [default] + 25 UDPglucose [cytosol] => ribitol teichoic acid n25 with glucose substitutions [default] + 25 H+ [cytosol] + 25 UDP [cytosol]
   Genes: lp_1372_missing or DKZ28_01515 or lp_2989_missing

51. H2s transport (diffusion)
   Hydrogen sulfide [cytosol] <=> Hydrogen sulfide [extracellular space]

52. L-histidine transport via ABC system, EC 3.6.3.21
   ATP [cytosol] + H2O [cytosol] + L-Histidine [extracellular space] => ADP [cytosol] + H+ [cytosol] + L-Histidine [cytosol] + Phosphate [cytosol]
   Genes: DKZ28_03680 or DKZ28_03685 or DKZ28_03535

53. L histidine reversible transport via proton symport
   H+ [extracellular space] + L-Histidine [extracellular space] => H+ [cytosol] + L-Histidine [cytosol]

54. Hydroxymethylpyrimidine ABC transporter
   4-Amino-5-hydroxymethyl-2-methylpyrimidine [extracellular space] + ATP [cytosol] + H2O [cytosol] => 4-Amino-5-hydroxymethyl-2-methylpyrimidine [cytosol] + ADP [cytosol] + H+ [cytosol] + Phosphate [cytosol]
   Genes: DKZ28_09640 and DKZ28_09635

55. L isoleucine reversible transport via proton symport
   H+ [extracellular space] + L-Isoleucine [extracellular space] <=> H+ [cytosol] + L-Isoleucine [cytosol]
   Genes: (DKZ28_06180 or lp_0399_missing or lp_2213_missing or DKZ28_04115) or (DKZ28_02650 or (DKZ28_04115 or DKZ28_06185 or DKZ28_06180))

56. Inosine transport in via proton symport
   H+ [extracellular space] + Inosine [extracellular space] <=> H+ [cytosol] + Inosine [cytosol]

57. potassium transport via ABC system, EC 3.6.3.10, 3.6.3.12
   ATP [cytosol] + H2O [cytosol] + K+ [extracellular space] => ADP [cytosol] + H+ [cytosol] + K+ [cytosol] + Phosphate [cytosol]
   Genes: DKZ28_05815 or DKZ28_05820

58. L-leucine transport in via proton symport
   H+ [extracellular space] + L-Leucine [extracellular space] => H+ [cytosol] + L-Leucine [cytosol]
   Genes: DKZ28_02650

59. L leucine reversible transport via proton symport
   H+ [extracellular space] + L-Leucine [extracellular space] <=> H+ [cytosol] + L-Leucine [cytosol]
   Genes: (DKZ28_06180 or lp_0399_missing or lp_2213_missing or DKZ28_04115) or (DKZ28_04115 or DKZ28_06185 or DKZ28_06180)

60. lysylphosphatidyl glycerol synthetase
   L-Lysine-tRNA (Lys) [cytosol] + 0.01 Phospatidylglycerol Lactis specific [cytosol] => 0.01 1 lysyl phosphatidyl glycerol LRE specific [default] + TRNA(Lys) [cytosol]
   Genes: DKZ28_05890

61. Maltose transport via ABC system, EC 3.6.3.19
   ATP [cytosol] + H2O [cytosol] + Maltose [default] => ADP [cytosol] + H+ [cytosol] + Maltose [cytosol] + Phosphate [cytosol]
   Genes: LLMG_RS03815_missing and LLMG_RS03810_missing and LLMG_RS03820_missing

62. L-malate reversible transport via proton symport
   H+ [extracellular space] + L-Malate [default] <=> H+ [cytosol] + L-Malate [cytosol]
   Genes: DKZ28_10155 or lp_1119_missing or lp_0594_missing

63. D-mannose transport via PEP:Pyr PTS
   D-Mannose [extracellular space] + Phosphoenolpyruvate [cytosol] => D-Mannose 6-phosphate [cytosol] + Pyruvate [cytosol]
   Genes: (DKZ28_09400 and (LLMG_RS03765_missing or LLMG_RS03760_missing or LLMG_RS03755_missing) and DKZ28_07340) or (((lp_0576_missing and lp_0577_missing and lp_0586_missing and lp_0587_missing) or (lp_0575_missing and lp_0576_missing and lp_0577_missing)) and DKZ28_09400 and DKZ28_07340)

64. D-methionine transport via ABC system
   ATP [cytosol] + H2O [cytosol] + D-Methionine [extracellular space] => ADP [cytosol] + H+ [cytosol] + D-Methionine [cytosol] + Phosphate [cytosol]
   Genes: (DKZ28_06690 and DKZ28_06685 and DKZ28_06695) or (DKZ28_06690 and DKZ28_06685 and LLMG_RS01740_missing) or (DKZ28_06690 and DKZ28_06685 and LLMG_RS01730_missing) or (DKZ28_06690 and DKZ28_06685 and LLMG_RS01750_missing)

65. L-methionine transport via ABC system
   ATP [cytosol] + H2O [cytosol] + L-Methionine [extracellular space] => ADP [cytosol] + H+ [cytosol] + L-Methionine [cytosol] + Phosphate [cytosol]
   Genes: (DKZ28_06690 and DKZ28_06685 and LLMG_RS01730_missing) or (DKZ28_06690 and DKZ28_06685 and LLMG_RS01740_missing) or (DKZ28_06690 and DKZ28_06685 and DKZ28_06695) or (DKZ28_06690 and DKZ28_06685 and LLMG_RS01750_missing)

66. Molybdopterin guanine dinucleotide synthase
   GTP [cytosol] + H+ [cytosol] + Molybdenum cofactor [cytosol] => moldybdopterin guanine dinucleotide [default] + H2O [cytosol] + Diphosphate [cytosol]
   Genes: DKZ28_08535 and DKZ28_08540

67. magnesium transport in/out via permease (no H+)
   Mg [cytosol] <=> Mg [extracellular space]
   Genes: DKZ28_04020

68. Mannitol efflux via ABC system
   ATP [cytosol] + H2O [cytosol] + D-Mannitol [cytosol] => ADP [cytosol] + H+ [cytosol] + D-Mannitol [extracellular space] + Phosphate [cytosol]
   Genes: DKZ28_07455 and DKZ28_07460

69. Mannitol transport via PEP:Pyr PTS
   D-Mannitol [extracellular space] + Phosphoenolpyruvate [cytosol] => D-Mannitol 1-phosphate [cytosol] + Pyruvate [cytosol]
   Genes: (DKZ28_09400 and LLMG_RS00140_missing and LLMG_RS00150_missing and DKZ28_07340) or (((lp_0230_missing and lp_0232_missing) and DKZ28_09400 and DKZ28_07340) or (DKZ28_09400 and DKZ28_07340))

70. manganese transport via ABC system, EC 3.6.3.35
   ATP [cytosol] + H2O [cytosol] + Mn2+ [extracellular space] => ADP [cytosol] + H+ [cytosol] + Mn2+ [cytosol] + Phosphate [cytosol]
   Genes: DKZ28_06825 and DKZ28_06815 and DKZ28_06820

71. manganese transport in/out via proton symport
   H+ [extracellular space] + Mn2+ [extracellular space] <=> H+ [cytosol] + Mn2+ [cytosol]
   Genes: DKZ28_05830 or DKZ28_07480

72. sodium transport in/out via proton antiport (one H+)
   H+ [extracellular space] + Sodium [cytosol] <=> H+ [cytosol] + Sodium [extracellular space]
   Genes: DKZ28_09620 or DKZ28_06735

73. ammonia transport via diffusion
   Ammonia [default] <=> Ammonia [cytosol]
   Genes: DKZ28_01385

74. nitrite transport out via proton antiport
   H+ [extracellular space] + Nitrite [default] => H+ [cytosol] + Nitrite [default]
   Genes: DKZ28_08500

75. phospho N acetylmuramoyl pentapeptide transferase meso 2 6 diaminopimelate
   Undecaprenyl phosphate [cytosol] + UDP N acetylmuramoyl L alanyl D glutamyl meso 2 6 diaminopimeloyl D alanyl D lactate [default] => Undecaprenyl diphospho N acetylmuramoyl L alanyl D glutamyl meso 2 6 diaminopimeloyl D alanyl D lactate [default] + UMP [cytosol]
   Genes: DKZ28_01680

76. UDP N acetylglucosamine N acetylmuramyl pentapeptide pyrophosphoryl undecaprenol N acetylglucosamine transferase
   UDP-N-acetyl-D-glucosamine [cytosol] + Undecaprenyl diphospho N acetylmuramoyl L alanyl D glutamyl meso 2 6 diaminopimeloyl D alanyl D lactate [default] => H+ [cytosol] + Undecaprenyl diphospho N acetylmuramoyl N acetylglucosamine L alanyl D glutamyl meso 2 6 diaminopimeloyl D alanyl D lactate [default] + UDP [cytosol]
   Genes: DKZ28_01690

77. peptidoglycan glycosyltransferase
   Undecaprenyl diphospho N acetylmuramoyl N acetylglucosamine L alanyl D glutamyl meso 2 6 diaminopimeloyl D alanyl D lactate [default] => peptidoglycan with D lac as C terminal residue to form pentadepsipeptide [default] + Undecaprenyl diphosphate [cytosol]
   Genes: (DKZ28_11535 and DKZ28_07955 and DKZ28_01675) or (DKZ28_11535 and DKZ28_07955 and DKZ28_02415)

78. Phenylethylalcohol transport
   Phenylethyl alcohol [cytosol] <=> Phenylethyl alcohol [extracellular space]

79. L phenylalanine reversible transport via proton symport
   H+ [extracellular space] + L-Phenylalanine [extracellular space] <=> H+ [cytosol] + L-Phenylalanine [cytosol]

80. Phosphate transport via ABC system, EC 3.6.3.27
   ATP [cytosol] + H2O [cytosol] + Phosphate [extracellular space] => ADP [cytosol] + H+ [cytosol] + 2 Phosphate [cytosol]
   Genes: (DKZ28_05765 and DKZ28_05775 and LLMG_RS09490_missing and DKZ28_05780 and DKZ28_05770 and LLMG_RS09515_missing) or (lp_0733_missing and DKZ28_05765 and DKZ28_05770 and DKZ28_05775 and DKZ28_05780 and lp_0750_missing and DKZ28_05785)

81. Diphosphate transport in via ABC system
   ATP [cytosol] + H2O [cytosol] + Diphosphate [extracellular space] => ADP [cytosol] + H+ [cytosol] + Phosphate [cytosol] + Diphosphate [cytosol]
   Genes: DKZ28_05765 and DKZ28_05775 and LLMG_RS09490_missing and DKZ28_05780 and DKZ28_05770 and LLMG_RS09515_missing

82. 1 3 propanediol dehydrogenase
   Propane 1 3 diol [default] + NAD+ [cytosol] <=> 3_Hydroxypropanal [default] + H+ [cytosol] + NADH [cytosol]
   Genes: DKZ28_05640

83. aldehyde dehydrogenase
   3_Hydroxypropanal [default] + CoA [cytosol] + NAD+ [cytosol] => 3-Hydroxypropionyl-CoA [cytosol] + H+ [cytosol] + NADH [cytosol]
   Genes: DKZ28_03245 or DKZ28_02910

84. Putrescine transport via ABC system, EC 3.6.3.31
   ATP [cytosol] + H2O [cytosol] + Putrescine [extracellular space] => ADP [cytosol] + H+ [cytosol] + Phosphate [cytosol] + Putrescine [cytosol]
   Genes: DKZ28_09265 and DKZ28_09275 and DKZ28_09270 and DKZ28_09260

85. precursor Z synthase
   GTP [cytosol] => Precursor Z in molybdenum cofactor biosynthesis [default] + Diphosphate [cytosol]
   Genes: lp_1480_missing and lp_1492_missing and DKZ28_08550

86. L ribulokinase ribitol
   ATP [cytosol] + D-ribitol [default] => ADP [cytosol] + H+ [cytosol] + D Ribitol 5 phosphate [default]
   Genes: DKZ28_09050

87. Riboflavin transport in via proton symport
   H+ [extracellular space] + Riboflavin [extracellular space] => H+ [cytosol] + Riboflavin [cytosol]

88. Ribose transport via ABC system, EC 3.6.3.17
   ATP [cytosol] + H2O [cytosol] + D-Ribose [extracellular space] => ADP [cytosol] + H+ [cytosol] + Phosphate [cytosol] + D-Ribose [cytosol]
   Genes: DKZ28_04060

89. L iditol 2 dehydrogenase
   L_Iditol [default] + NAD+ [cytosol] <=> H+ [cytosol] + NADH [cytosol] + L_Sorbose [default]
   Genes: DKZ28_07475

90. L sorbitol dehydrogenase L sorbose producing
   NAD+ [cytosol] + L_Sorbitol [default] => H+ [cytosol] + NADH [cytosol] + L_Sorbose [default]
   Genes: DKZ28_07475

91. Sucrose phosphorylase
   Phosphate [cytosol] + Sucrose [default] => D-Fructose [cytosol] + D-Glucose 1-phosphate [cytosol]
   Genes: DKZ28_05885

92. Fructose efflux via ABC system
   ATP [cytosol] + D-Fructose [cytosol] + H2O [cytosol] => ADP [cytosol] + D-Fructose [extracellular space] + H+ [cytosol] + Phosphate [cytosol]
   Genes: DKZ28_08695

93. D-fructose transport via PEP:Pyr PTS
   D-Fructose [extracellular space] + Phosphoenolpyruvate [cytosol] => D-Fructose 1-phosphate [cytosol] + Pyruvate [cytosol]
   Genes: ((DKZ28_09400 and LLMG_RS07900_missing and DKZ28_07340) or (DKZ28_09400 and (LLMG_RS03765_missing or LLMG_RS03760_missing or LLMG_RS03755_missing) and DKZ28_07340)) or (lp_2097_missing and DKZ28_09400 and DKZ28_07340)

94. Sulfate transport in via proton symport
   H+ [extracellular space] + Sulfate [extracellular space] => H+ [cytosol] + Sulfate [cytosol]
   Genes: LLMG_RS00350_missing

95. Spermidine transport via ABC system, EC 3.6.3.31
   ATP [cytosol] + H2O [cytosol] + Spermidine [extracellular space] => ADP [cytosol] + H+ [cytosol] + Phosphate [cytosol] + Spermidine [cytosol]
   Genes: DKZ28_09265 and DKZ28_09275 and DKZ28_09270 and DKZ28_09260

96. Sucrose transport via PEP:Pyr PTS
   Phosphoenolpyruvate [cytosol] + Sucrose [extracellular space] => Pyruvate [cytosol] + Sucrose 6-phosphate [cytosol]
   Genes: ((DKZ28_09400 and DKZ28_07340) or (DKZ28_09400 and LLMG_RS07195_missing and DKZ28_07340)) or (((lp_0185_missing or lp_3219_missing) and DKZ28_09400 and DKZ28_07340) or ((lp_3520_missing and lp_3522_missing) and DKZ28_09400 and DKZ28_07340))

97. Sulfate transporter via ABC
   ATP [cytosol] + H2O [cytosol] + Sulfate [extracellular space] => ADP [cytosol] + H+ [cytosol] + Phosphate [cytosol] + Sulfate [cytosol]
   Genes: DKZ28_07920

98. thymidine transport in via proton symport
   H+ [extracellular space] + Thymidine [default] => H+ [cytosol] + Thymidine [cytosol]
   Genes: DKZ28_10090

99. Thiamine transport via ABC system
   ATP [cytosol] + H2O [cytosol] + Thiamin [extracellular space] => ADP [cytosol] + H+ [cytosol] + Phosphate [cytosol] + Thiamin [cytosol]

100. Trehalose transport via PEP:Pyr PTS, EC 2.7.1.69
   Phosphoenolpyruvate [cytosol] + Trehalose [extracellular space] => Pyruvate [cytosol] + Alpha,alpha'-Trehalose 6-phosphate [cytosol]
   Genes: (DKZ28_09400 and LLMG_RS02305_missing and DKZ28_07340) or ((lp_0264_missing and lp_0265_missing) and DKZ28_09400 and DKZ28_07340)

101. L tryptophan reversible transport via proton symport
   H+ [extracellular space] + L-Tryptophan [extracellular space] <=> H+ [cytosol] + L-Tryptophan [cytosol]

102. L-tyrosine transport in/out via proton symport
   H+ [extracellular space] + L-Tyrosine [extracellular space] <=> H+ [cytosol] + L-Tyrosine [cytosol]
   Genes: DKZ28_07705 or DKZ28_04005

103. Uracil transport in via proton symport
   H+ [extracellular space] + Uracil [extracellular space] => H+ [cytosol] + Uracil [cytosol]
   Genes: DKZ28_07355

104. L valine reversible transport via proton symport
   H+ [extracellular space] + L-Valine [extracellular space] <=> H+ [cytosol] + L-Valine [cytosol]
   Genes: DKZ28_04115 or DKZ28_06185 or DKZ28_06180

105. Xanthine transport in via proton symport
   H+ [extracellular space] + Xanthine [extracellular space] => H+ [cytosol] + Xanthine [cytosol]
   Genes: DKZ28_04010

106. Zinc transport via ABC system, EC 3.6.3.5
   ATP [cytosol] + H2O [cytosol] + Zinc [extracellular space] => ADP [cytosol] + H+ [cytosol] + Phosphate [cytosol] + Zinc [cytosol]
   Genes: DKZ28_06820 and LLMG_RS12025_missing and LLMG_RS12035_missing

107. Arginineornithine antiporter
   L-Arginine [extracellular space] + L Ornithine [cytosol] <=> L-Arginine [cytosol] + L Ornithine [extracellular space]
   Genes: (LLMG_RS11565_missing or DKZ28_01535) or (DKZ28_07290 or DKZ28_05870 or DKZ28_07285 or DKZ28_03980 or DKZ28_01535)

108. ornithine transport in via proton symport
   H+ [extracellular space] + L Ornithine [extracellular space] => H+ [cytosol] + L Ornithine [cytosol]
   Genes: DKZ28_07290

109. Copper transport via ABC system, EC 3.6.3.4
   ATP [cytosol] + Cu2+ [extracellular space] + H2O [cytosol] => ADP [cytosol] + Copper [cytosol] + H+ [cytosol] + Phosphate [cytosol]
   Genes: DKZ28_10755 and DKZ28_10750

110. Copper export via ATPase, EC 3.6.3.-, 3.6.3.4
   ATP [cytosol] + Copper [cytosol] + H2O [cytosol] => ADP [cytosol] + Cu2+ [extracellular space] + H+ [cytosol] + Phosphate [cytosol]
   Genes: DKZ28_10760

111. L-proline transport via ABC system
   ATP [cytosol] + H2O [cytosol] + L-Proline [extracellular space] => ADP [cytosol] + H+ [cytosol] + Phosphate [cytosol] + L-Proline [cytosol]
   Genes: LLMG_RS05325_missing and LLMG_RS05330_missing

112. L proline transport out via proton antiport
   H+ [extracellular space] + L-Proline [cytosol] => H+ [cytosol] + L-Proline [extracellular space]

113. L threonine reversible transport via proton symport
   H+ [extracellular space] + L-Threonine [extracellular space] <=> H+ [cytosol] + L-Threonine [cytosol]

114. L-threonine transport out via proton antiport
   H+ [extracellular space] + L-Threonine [cytosol] => H+ [cytosol] + L-Threonine [extracellular space]
   Genes: DKZ28_05990 or DKZ28_07805 or DKZ28_05995